ubiquinol-8 biosynthesis (eukaryotic) in Clostridium sp. SS2/1
Subsystem of 411484.0 (lanl/friendlyNets), a genome-scale metabolic model of Clostridium sp. SS2/1. It holds 3 reactions.
The model file names no subsystems; reactions are grouped by the subsystem or pathway that their identifiers have in BiGG, VMH, KEGG or MetaCyc, so a group may be only a fragment of its pathway.

- NADPH + O2 + H+ + 3-Octaprenyl-4-hydroxybenzoate → 3,4-dihydroxy-5-all-trans-octaprenylbenzoate + H2O + NADP in the cytosol. RXN-9277 (EC 1.14.13.-), no gene assigned.
- S-Adenosyl-L-methionine + 3,4-dihydroxy-5-all-trans-octaprenylbenzoate → S-Adenosyl-homocysteine + H+ + 3-(3,7,11,15,19,23-octamethyltetracosa-2,6,10,14,18,22-hexaenyl) -4-hydroxy-5-methoxy-benzoic acid in the cytosol. 3-octaprenyl-4,5-dihydroxybenzoate methyltransferase (EC 2.1.1.114), no gene assigned.
- 3-(3,7,11,15,19,23-octamethyltetracosa-2,6,10,14,18,22-hexaenyl) -4-hydroxy-5-methoxy-benzoic acid + H+ → CO2 + 2-Octaprenyl-6-methoxyphenol in the cytosol. RXN-9283 (EC 4.1.1.-), no gene assigned.